One subsystem of 128944.3 (emmamglass/ProbioticsAndWomensHealth), a genome-scale metabolic model of Aerococcus urinaehominis: 6 reactions and 8 genes.
The model file names no subsystems; reactions are grouped by the subsystem or pathway that their identifiers have in BiGG, VMH, KEGG or MetaCyc, so a group may be only a fragment of its pathway.
Identifiers like msal:DSM43276_00393 are KEGG genes, often of other species, which seem to stand in for this genome's matching genes.

reaction | equation | compartment | EC | gene rule | PMID
4-isopropenyl-7-methyloxepan-2-one lactonohydrolase | (4S,7R)-4-Isopropenyl-7-methyl-2-oxo-oxepanone + H2O -> (3S)-6-Hydroxy-3-isopropenyl-heptanoate + H+ | cytosol | 3.1.1.83 | msal:DSM43276_00393 or lmoi:VV02_16325 or sez:Sez_0446 | -
limonene,NADPH:oxygen oxidoreductase | (+)-Limonene + NADPH + O2 + H+ -> Limonene oxide + H2O + NADP | cytosol | 1.14.13.107 | rde:RD1_3871 or thaa:CFI11_01855 or paut:Pdca_46170 | -
(S)-limonene,NADH:oxygen oxidoreductase | Limonene + NADH + O2 + H+ -> (4S)-Limonene-1,2-epoxide + H2O + NAD | cytosol | 1.14.13.107 | rde:RD1_3871 or thaa:CFI11_01855 or paut:Pdca_46170 | -
Limonene 1,2-Monooxygenase | NADH + O2 + H+ + (+)-Limonene -> H2O + NAD + Limonene oxide | cytosol | 1.14.13.107 | rde:RD1_3871 or thaa:CFI11_01855 or paut:Pdca_46170 | -
(S)-limonene,NADPH:oxygen oxidoreductase | NADPH + O2 + H+ + Limonene -> H2O + NADP + (4S)-Limonene-1,2-epoxide | cytosol | 1.14.13.107 | rde:RD1_3871 or thaa:CFI11_01855 or paut:Pdca_46170 | -
Aldehyde:NAD+ oxidoreductase | Perillaldehyde + H2O + NAD <-> Perillic acid + NADH + 2 H+ | cytosol | 1.2.1.3 | hhd:HBHAL_1329 or auh:AWM75_04260 | -

Genes: msal:DSM43276_00393, lmoi:VV02_16325, sez:Sez_0446, rde:RD1_3871, thaa:CFI11_01855, paut:Pdca_46170, hhd:HBHAL_1329, auh:AWM75_04260

Subsystem: Limonene and pinene degradation